filtered-Reactions.tbl (DriesClose/Validation-PaRMMoSaHN): fatty acid salvage
Organism: an organism or community that the file does not name
19 reactions and 2 genes.

- CoA + 3-Oxoadipyl-CoA => Acetyl-CoA + Succinyl-CoA in the cytosol. Succinyl-CoA:acetyl-CoA C-acyltransferase (EC 2.3.1.9, 2.3.1.16), encoded by HFBJIN_02335 or HFBJIN_18645.
- Acetyl-CoA + Propionyl-CoA <=> CoA + 2-Methylacetoacetyl-CoA in the cytosol. acetyl-CoA:propanoyl-CoA 2-C-acetyltransferase (EC 2.3.1.9, 2.3.1.16), encoded by HFBJIN_02335 or HFBJIN_18645.
- Acetyl-CoA + Butyryl-CoA <=> CoA + 3-Oxohexanoyl-CoA in the cytosol. butanoyl-CoA:acetyl-CoA C-butanoyltransferase (EC 2.3.1.9, 2.3.1.16), encoded by HFBJIN_02335 or HFBJIN_18645.
- Acetyl-CoA + Octanoyl-CoA <=> CoA + 3-Oxodecanoyl-CoA in the cytosol. Octanoyl-CoA:acetyl-CoA C-acyltransferase (EC 2.3.1.9, 2.3.1.16), encoded by HFBJIN_02335 or HFBJIN_18645.
- Acetyl-CoA + Myristoyl-CoA <=> CoA + 3-Oxopalmitoyl-CoA in the cytosol. myristoyl-CoA:acetylCoA C-myristoyltransferase (EC 2.3.1.9, 2.3.1.16), encoded by HFBJIN_02335 or HFBJIN_18645.
- Acetyl-CoA + Decanoyl-CoA <=> CoA + 3-Oxododecanoyl-CoA in the cytosol. Decanoyl-CoA:acetyl-CoA C-acyltransferase (EC 2.3.1.9, 2.3.1.16), encoded by HFBJIN_02335 or HFBJIN_18645.
- Acetyl-CoA + Hexanoyl-CoA <=> CoA + 3-Oxooctanoyl-CoA in the cytosol. Hexanoyl-CoA:acetyl-CoA C-acyltransferase (EC 2.3.1.9, 2.3.1.16), encoded by HFBJIN_02335 or HFBJIN_18645.
- CoA + Benzoyl acetyl-CoA <=> H+ + Acetyl-CoA + Benzoyl-CoA in the cytosol. rxn03796 (EC 2.3.1.9, 2.3.1.16), encoded by HFBJIN_02335 or HFBJIN_18645.
- Acetyl-CoA + Acyl-CoA <=> CoA + 3-Oxoacyl-CoA in the cytosol. Acyl-CoA:acetyl-CoA C-acyltransferase (EC 2.3.1.9, 2.3.1.16), encoded by HFBJIN_02335 or HFBJIN_18645.
- Acetyl-CoA + Lauroyl-CoA <=> CoA + 3-Oxotetradecanoyl-CoA in the cytosol. Lauroyl-CoA:acetyl-CoA C-acyltransferase (EC 2.3.1.9, 2.3.1.16), encoded by HFBJIN_02335 or HFBJIN_18645.
- Acetyl-CoA + OPC6-CoA <=> CoA + 3-Oxo-OPC8-CoA in the cytosol. rxn07681 (EC 2.3.1.9, 2.3.1.16), encoded by HFBJIN_02335 or HFBJIN_18645.
- Acetyl-CoA + OPC4-CoA <=> CoA + 3-Oxo-OPC6-CoA in the cytosol. rxn07685 (EC 2.3.1.9, 2.3.1.16), encoded by HFBJIN_02335 or HFBJIN_18645.
- Acetyl-CoA + (+)-7-Isojasmonic acid CoA <=> CoA + 3-Oxo-OPC4-CoA in the cytosol. rxn07689 (EC 2.3.1.9, 2.3.1.16), encoded by HFBJIN_02335 or HFBJIN_18645.
- Acetyl-CoA + (4Z,7Z,10Z,13Z,16Z,19Z)-Docosahexaenoyl-CoA <=> CoA + (6Z,9Z,12Z,15Z,18Z,21Z)-3-Oxotetracosahexa-6,9,12,15,18,21-enoyl-CoA in the cytosol. rxn07727 (EC 2.3.1.9, 2.3.1.16), encoded by HFBJIN_02335 or HFBJIN_18645.
- Acetyl-CoA + (4Z,7Z,10Z,13Z,16Z)-Docosapentaenoyl-CoA <=> CoA + (6Z,9Z,12Z,15Z,18Z)-3-Oxotetracosapenta-6,9,12,15,18-enoyl-CoA in the cytosol. rxn07743 (EC 2.3.1.9, 2.3.1.16), encoded by HFBJIN_02335 or HFBJIN_18645.
- CoA + 7-Methyl-3-oxo-6-octenoyl-CoA <=> Acetyl-CoA + 5-Methylhex-4-enoyl-CoA in the cytosol. 7-methyl-3-oxo-6-octenoyl-CoA:acetyl-CoA C-acyltransferase (EC 2.3.1.9, 2.3.1.16), encoded by HFBJIN_02335 or HFBJIN_18645.
- CoA + 5-Methyl-3-oxo-4-hexenoyl-CoA <=> H+ + Acetyl-CoA + Dimethylacryloyl-CoA in the cytosol. 3-methylcrotonyl-CoA:acetyl-CoA C-acyltransferase (EC 2.3.1.9, 2.3.1.16), encoded by HFBJIN_02335 or HFBJIN_18645.
- CoA + 3alpha,7alpha-Dihydroxy-5beta-24-oxocholestanoyl-CoA => Propionyl-CoA + Chenodeoxyglycocholoyl-CoA in the cytosol. acetyl-CoA C-acyltransferase, putative / 3-ketoacyl-CoA thiolase, putative (EC 2.3.1.9, 2.3.1.16), encoded by HFBJIN_02335 or HFBJIN_18645.
- CoA + 3-Oxostearoyl-CoA => H+ + Acetyl-CoA + Palmitoyl-CoA in the cytosol. 3-ketoacyl-CoA thiolase (EC 2.3.1.9, 2.3.1.16), encoded by HFBJIN_02335 or HFBJIN_18645.

Genes: HFBJIN_02335, HFBJIN_18645